De Novo Purine Biosynthesis in Nocardia farcinica IFM 10152
Subsystem of Nocardia farcinica IFM 10152 SEED model (ModelSEED/ProjectNotebooks), a genome-scale metabolic model of Nocardia farcinica IFM 10152. It holds 11 reactions and 13 genes.

1. ATP:D-ribose-5-phosphate pyrophosphotransferase, EC 2.7.6.1
   ATP + ribose-5-phosphate <=> AMP + PRPP  (cytosol)
   Genes: peg.4695

2. 5-Phosphoribosylamine:pyrophosphate phosphoribosyltransferase, EC 2.4.2.14
   H2O + L-Glutamine + PRPP => PPi + L-Glutamate + 5-Phosphoribosylamine  (cytosol)
   Genes: peg.638

3. 5-Phospho-D-ribosylamine:glycine ligase (ADP-forming), EC 6.3.4.13
   ATP + Glycine + 5-Phosphoribosylamine => ADP + Phosphate + H+ + GAR  (cytosol)
   Genes: peg.614

4. 10-Formyltetrahydrofolate:5'-phosphoribosylglycinamide, EC 2.1.2.2
   10-Formyltetrahydrofolate + GAR <=> H+ + Tetrahydrofolate + N-Formyl-GAR  (cytosol)
   Genes: peg.4794

5. 10-Formyltetrahydrofolate:5'-phosphoribosyl-5-amino-4-, EC 2.1.2.3
   10-Formyltetrahydrofolate + AICAR <=> Tetrahydrofolate + FAICAR  (cytosol)
   Genes: peg.4793

6. IMP 1,2-hydrolase (decyclizing), EC 3.5.4.10
   H2O + IMP <=> FAICAR  (cytosol)
   Genes: peg.4793

7. 5'-Phosphoribosylformylglycinamide:L-glutamine amido-ligase, EC 6.3.5.3
   H2O + ATP + L-Glutamine + N-Formyl-GAR => ADP + Phosphate + L-Glutamate + H+ + 5'-Phosphoribosylformylglycinamidine  (cytosol)
   Genes: peg.627 and peg.628 and peg.632

8. 2-(Formamido)-N1-(5-phosphoribosyl)acetamidine cyclo-ligase, EC 6.3.3.1
   ATP + 5'-Phosphoribosylformylglycinamidine <=> ADP + Phosphate + H+ + AIR  (cytosol)
   Genes: peg.639

9. 1-(5-Phospho-D-ribosyl)-5-amino-4-imidazolecarboxylate carboxy-lyase, EC 4.1.1.21
   H+ + 5'-Phosphoribosyl-4-carboxy-5-aminoimidazole => CO2 + AIR  (cytosol)
   Genes: peg.1036 and peg.1037

10. 1-(5-Phosphoribosyl)-5-amino-4-carboxyimidazole:L-aspartate ligase, EC 6.3.2.6
   ATP + L-Aspartate + 5'-Phosphoribosyl-4-carboxy-5-aminoimidazole => ADP + Phosphate + 2 H+ + SAICAR  (cytosol)
   Genes: peg.1350

11. 1-(5'-Phosphoribosyl)-5-amino-4-(N-succinocarboxamide)-imidazole, EC 4.3.2.2
   SAICAR <=> Fumarate + AICAR  (cytosol)
   Genes: peg.618